One subsystem of blankName (saracardoso/Metabolic_Models), a genome-scale metabolic model of Homo sapiens: 4034 reactions and 586 genes (part 15 of 20).

reaction | equation | compartment | EC | gene rule | PMID
Transport of AspLysGlu, Extracellular | H+ [extracellular] + Aspartyl-Lysyl-Glutamate [extracellular] -> H+ [cytosol] + Aspartyl-Lysyl-Glutamate [cytosol] | several | - | SLC15A1 or SLC15A2 | - Closed in the default model.
Transport of AspLysHis, Extracellular | H+ [extracellular] + Aspartyl-Lysyl-Histidine [extracellular] -> H+ [cytosol] + Aspartyl-Lysyl-Histidine [cytosol] | several | - | SLC15A1 or SLC15A2 | - Closed in the default model.
Transport of AspMetAsp, Extracellular | H+ [extracellular] + Aspartyl-Methionyl-Aspartate [extracellular] -> H+ [cytosol] + Aspartyl-Methionyl-Aspartate [cytosol] | several | - | SLC15A1 or SLC15A2 | - Closed in the default model.
Transport of AspProLys, Extracellular | H+ [extracellular] + Aspartyl-Prolyl-Lysine [extracellular] -> H+ [cytosol] + Aspartyl-Prolyl-Lysine [cytosol] | several | - | SLC15A1 or SLC15A2 | - Closed in the default model.
Transport of AspValAsn, Extracellular | H+ [extracellular] + Aspartyl-Valyl-Asparagine [extracellular] -> H+ [cytosol] + Aspartyl-Valyl-Asparagine [cytosol] | several | - | SLC15A1 or SLC15A2 | - Closed in the default model.
Transport of CysAsnMet, Extracellular | H+ [extracellular] + Cystyl-Asparaginyl-Methionine [extracellular] -> H+ [cytosol] + Cystyl-Asparaginyl-Methionine [cytosol] | several | - | SLC15A1 or SLC15A2 | - Closed in the default model.
Transport of CysAspPhe, Extracellular | H+ [extracellular] + Cystyl-Aspartyl-Phenylalanine [extracellular] -> H+ [cytosol] + Cystyl-Aspartyl-Phenylalanine [cytosol] | several | - | SLC15A1 or SLC15A2 | - Closed in the default model.
Transport of CysCys, Extracellular | H+ [extracellular] + Cystyl-Cysteine [extracellular] -> H+ [cytosol] + Cystyl-Cysteine [cytosol] | several | - | SLC15A1 or SLC15A2 | - Closed in the default model.
Transport of CysGlnMet, Extracellular | H+ [extracellular] + Cystyl-Glutaminyl-Methionine [extracellular] -> H+ [cytosol] + Cystyl-Glutaminyl-Methionine [cytosol] | several | - | SLC15A1 or SLC15A2 | - Closed in the default model.
Transport of CysGluHis, Extracellular | H+ [extracellular] + Cystyl-Glutamyl-Histidine [extracellular] -> H+ [cytosol] + Cystyl-Glutamyl-Histidine [cytosol] | several | - | SLC15A1 or SLC15A2 | - Closed in the default model.
Transport of CysGluTrp, Extracellular | H+ [extracellular] + Cystyl-Glutamyl-Tryptophan [extracellular] -> H+ [cytosol] + Cystyl-Glutamyl-Tryptophan [cytosol] | several | - | SLC15A1 or SLC15A2 | - Closed in the default model.
Transport of CysLeuThr, Extracellular | H+ [extracellular] + Cystyl-Leucyl-Threonine [extracellular] -> H+ [cytosol] + Cystyl-Leucyl-Threonine [cytosol] | several | - | SLC15A1 or SLC15A2 | - Closed in the default model.
Transport of CysSerMet, Extracellular | H+ [extracellular] + Cystyl-Seryl-Methionine [extracellular] -> H+ [cytosol] + Cystyl-Seryl-Methionine [cytosol] | several | - | SLC15A1 or SLC15A2 | - Closed in the default model.
Transport of CystyrAsn, Extracellular | H+ [extracellular] + Cystyl-Tyrosyl-Asparagine [extracellular] -> H+ [cytosol] + Cystyl-Tyrosyl-Asparagine [cytosol] | several | - | SLC15A1 or SLC15A2 | - Closed in the default model.
Transport of GlnAsnGln, Extracellular | H+ [extracellular] + Glutaminyl-Asparaginyl-Glutamine [extracellular] -> H+ [cytosol] + Glutaminyl-Asparaginyl-Glutamine [cytosol] | several | - | SLC15A1 or SLC15A2 | - Closed in the default model.
Transport of GlnHisHis, Extracellular | H+ [extracellular] + Glutaminyl-Histidyl-Histidine [extracellular] -> H+ [cytosol] + Glutaminyl-Histidyl-Histidine [cytosol] | several | - | SLC15A1 or SLC15A2 | - Closed in the default model.
Transport of GlnHisLys, Extracellular | H+ [extracellular] + Glutaminyl-Histidyl-Lysine [extracellular] -> H+ [cytosol] + Glutaminyl-Histidyl-Lysine [cytosol] | several | - | SLC15A1 or SLC15A2 | - Closed in the default model.
Transport of GlnLysLys, Extracellular | H+ [extracellular] + Glutaminyl-Lysyl-Lysine [extracellular] -> H+ [cytosol] + Glutaminyl-Lysyl-Lysine [cytosol] | several | - | SLC15A1 or SLC15A2 | - Closed in the default model.
Transport of GlnLysTrp, Extracellular | H+ [extracellular] + Glutaminyl-Lysyl-Tryptophan [extracellular] -> H+ [cytosol] + Glutaminyl-Lysyl-Tryptophan [cytosol] | several | - | SLC15A1 or SLC15A2 | - Closed in the default model.
Transport of GlnProGlu, Extracellular | H+ [extracellular] + Glutaminyl-Prolyl-Glutamate [extracellular] -> H+ [cytosol] + Glutaminyl-Prolyl-Glutamate [cytosol] | several | - | SLC15A1 or SLC15A2 | - Closed in the default model.
Transport of GlnTrpGlu, Extracellular | H+ [extracellular] + Glutaminyl-Tryptophanyl-Glutamate [extracellular] -> H+ [cytosol] + Glutaminyl-Tryptophanyl-Glutamate [cytosol] | several | - | SLC15A1 or SLC15A2 | - Closed in the default model.
Transport of GlntyrLeu, Extracellular | H+ [extracellular] + Glutaminyl-Tyrosyl-Leucine [extracellular] -> H+ [cytosol] + Glutaminyl-Tyrosyl-Leucine [cytosol] | several | - | SLC15A1 or SLC15A2 | - Closed in the default model.
Transport of GluArgLeu, Extracellular | H+ [extracellular] + Glutaminyl-Arginyl-Leucine [extracellular] -> H+ [cytosol] + Glutaminyl-Arginyl-Leucine [cytosol] | several | - | SLC15A1 or SLC15A2 | - Closed in the default model.
Transport of GluAsnLeu, Extracellular | H+ [extracellular] + Glutaminyl-Asparaginyl-Leucine [extracellular] -> H+ [cytosol] + Glutaminyl-Asparaginyl-Leucine [cytosol] | several | - | SLC15A1 or SLC15A2 | - Closed in the default model.
Transport of GluGlu, Extracellular | H+ [extracellular] + Glutamyl-Glutamate [extracellular] -> H+ [cytosol] + Glutamyl-Glutamate [cytosol] | several | - | SLC15A1 or SLC15A2 | - Closed in the default model.
Transport of GluIleLys, Extracellular | H+ [extracellular] + Glutamyl-Isoleucyl-Lysine [extracellular] -> H+ [cytosol] + Glutamyl-Isoleucyl-Lysine [cytosol] | several | - | SLC15A1 or SLC15A2 | - Closed in the default model.
Transport of GluLeu, Extracellular | H+ [extracellular] + Glutamyl-Leucine [extracellular] -> H+ [cytosol] + Glutamyl-Leucine [cytosol] | several | - | SLC15A1 or SLC15A2 | - Closed in the default model.
Transport of GluMet, Extracellular | H+ [extracellular] + Glutamyl-Methionine [extracellular] -> H+ [cytosol] + Glutamyl-Methionine [cytosol] | several | - | SLC15A1 or SLC15A2 | - Closed in the default model.
Transport of GluMetHis, Extracellular | H+ [extracellular] + Glutamyl-Methioninyl-Histidine [extracellular] -> H+ [cytosol] + Glutamyl-Methioninyl-Histidine [cytosol] | several | - | SLC15A1 or SLC15A2 | - Closed in the default model.
Transport of GluThr, Extracellular | H+ [extracellular] + Glutamyl-Threonine [extracellular] -> H+ [cytosol] + Glutamyl-Threonine [cytosol] | several | - | SLC15A1 or SLC15A2 | - Closed in the default model.
Transport of GluThrLys, Extracellular | H+ [extracellular] + Glutamyl-Threonyl-Lysine [extracellular] -> H+ [cytosol] + Glutamyl-Threonyl-Lysine [cytosol] | several | - | SLC15A1 or SLC15A2 | - Closed in the default model.
Transport of GluTrpAla, Extracellular | H+ [extracellular] + Glutamyl-Tryptophanyl-Alanine [extracellular] -> H+ [cytosol] + Glutamyl-Tryptophanyl-Alanine [cytosol] | several | - | SLC15A1 or SLC15A2 | - Closed in the default model.
Transport of GlyHisAsn, Extracellular | H+ [extracellular] + Glycyl-Histidyl-Asparagine [extracellular] -> H+ [cytosol] + Glycyl-Histidyl-Asparagine [cytosol] | several | - | SLC15A1 or SLC15A2 | - Closed in the default model.
Transport of GlyHisLys, Extracellular | H+ [extracellular] + Glycyl-Histidyl-Lysine [extracellular] -> H+ [cytosol] + Glycyl-Histidyl-Lysine [cytosol] | several | - | SLC15A1 or SLC15A2 | - Closed in the default model.
Transport of GlyLysCys, Extracellular | H+ [extracellular] + Glycyl-Lysyl-Cysteine [extracellular] -> H+ [cytosol] + Glycyl-Lysyl-Cysteine [cytosol] | several | - | SLC15A1 or SLC15A2 | - Closed in the default model.
Transport of GlyLysPhe, Extracellular | H+ [extracellular] + Glycyl-Lysyl-Phenylalanine [extracellular] -> H+ [cytosol] + Glycyl-Lysyl-Phenylalanine [cytosol] | several | - | SLC15A1 or SLC15A2 | - Closed in the default model.
Transport of GlytyrLys, Extracellular | H+ [extracellular] + Glycyl-Tyrosyl-Lysine [extracellular] -> H+ [cytosol] + Glycyl-Tyrosyl-Lysine [cytosol] | several | - | SLC15A1 or SLC15A2 | - Closed in the default model.
Transport of GlyValHis, Extracellular | H+ [extracellular] + Glycyl-Valyl-Histidine [extracellular] -> H+ [cytosol] + Glycyl-Valyl-Histidine [cytosol] | several | - | SLC15A1 or SLC15A2 | - Closed in the default model.
Transport of HisArgCys, Extracellular | H+ [extracellular] + Histidyl-Arginyl-Cysteine [extracellular] -> H+ [cytosol] + Histidyl-Arginyl-Cysteine [cytosol] | several | - | SLC15A1 or SLC15A2 | - Closed in the default model.
Transport of HisArgSer, Extracellular | H+ [extracellular] + Histidyl-Arginyl-Serine [extracellular] -> H+ [cytosol] + Histidyl-Arginyl-Serine [cytosol] | several | - | SLC15A1 or SLC15A2 | - Closed in the default model.
Transport of HisAsp, Extracellular | H+ [extracellular] + Histidyl-Aspartate [extracellular] -> H+ [cytosol] + Histidyl-Aspartate [cytosol] | several | - | SLC15A1 or SLC15A2 | - Closed in the default model.
Transport of HisCysCys, Extracellular | H+ [extracellular] + Histidyl-Cystyl-Cysteine [extracellular] -> H+ [cytosol] + Histidyl-Cystyl-Cysteine [cytosol] | several | - | SLC15A1 or SLC15A2 | - Closed in the default model.
Transport of HisGlnAla, Extracellular | H+ [extracellular] + Histidyl-Glutaminyl-Alanine [extracellular] -> H+ [cytosol] + Histidyl-Glutaminyl-Alanine [cytosol] | several | - | SLC15A1 or SLC15A2 | - Closed in the default model.
Transport of HisGlu, Extracellular | H+ [extracellular] + Histidyl-Glutamate [extracellular] -> H+ [cytosol] + Histidyl-Glutamate [cytosol] | several | - | SLC15A1 or SLC15A2 | - Closed in the default model.
Transport of HisGluGln, Extracellular | H+ [extracellular] + Histidyl-Glutamyl-Glutamine [extracellular] -> H+ [cytosol] + Histidyl-Glutamyl-Glutamine [cytosol] | several | - | SLC15A1 or SLC15A2 | - Closed in the default model.
Transport of HisGlyLys, Extracellular | H+ [extracellular] + Histidyl-Lysyl-Lysine [extracellular] -> H+ [cytosol] + Histidyl-Lysyl-Lysine [cytosol] | several | - | SLC15A1 or SLC15A2 | - Closed in the default model.
Transport of HisHisLys, Extracellular | H+ [extracellular] + Histidyl-Histidyl-Lysine [extracellular] -> H+ [cytosol] + Histidyl-Histidyl-Lysine [cytosol] | several | - | SLC15A1 or SLC15A2 | - Closed in the default model.
Transport of HisLysAla, Extracellular | H+ [extracellular] + Histidyl-Lysyl-Alanine [extracellular] -> H+ [cytosol] + Histidyl-Lysyl-Alanine [cytosol] | several | - | SLC15A1 or SLC15A2 | - Closed in the default model.
Transport of HisLysGlu, Extracellular | H+ [extracellular] + Histidyl-Lysyl-Glutamate [extracellular] -> H+ [cytosol] + Histidyl-Lysyl-Glutamate [cytosol] | several | - | SLC15A1 or SLC15A2 | - Closed in the default model.
Transport of HisLysIle, Extracellular | H+ [extracellular] + Histidyl-Lysyl-Isoleucine [extracellular] -> H+ [cytosol] + Histidyl-Lysyl-Isoleucine [cytosol] | several | - | SLC15A1 or SLC15A2 | - Closed in the default model.
Transport of HisLysThr, Extracellular | H+ [extracellular] + Histidyl-Lysyl-Threonine [extracellular] -> H+ [cytosol] + Histidyl-Lysyl-Threonine [cytosol] | several | - | SLC15A1 or SLC15A2 | - Closed in the default model.
Transport of HisLysVal, Extracellular | H+ [extracellular] + Histidyl-Lysyl-Valine [extracellular] -> H+ [cytosol] + Histidyl-Lysyl-Valine [cytosol] | several | - | SLC15A1 or SLC15A2 | - Closed in the default model.
Transport of HisMet, Extracellular | H+ [extracellular] + Histidyl-Methionine [extracellular] -> H+ [cytosol] + Histidyl-Methionine [cytosol] | several | - | SLC15A1 or SLC15A2 | - Closed in the default model.
Transport of HisMetGln, Extracellular | H+ [extracellular] + Histidyl-Methionyl-Glutamine [extracellular] -> H+ [cytosol] + Histidyl-Methionyl-Glutamine [cytosol] | several | - | SLC15A1 or SLC15A2 | - Closed in the default model.
Transport of HisPheArg, Extracellular | H+ [extracellular] + Histidyl-Phenylalanyl-Arginine [extracellular] -> H+ [cytosol] + Histidyl-Phenylalanyl-Arginine [cytosol] | several | - | SLC15A1 or SLC15A2 | - Closed in the default model.
Transport of HisProLys, Extracellular | H+ [extracellular] + Histidyl-Prolyl-Lysine [extracellular] -> H+ [cytosol] + Histidyl-Prolyl-Lysine [cytosol] | several | - | SLC15A1 or SLC15A2 | - Closed in the default model.
Transport of HisTrpHis, Extracellular | H+ [extracellular] + Histidyl-Tryptophanyl-Histidine [extracellular] -> H+ [cytosol] + Histidyl-Tryptophanyl-Histidine [cytosol] | several | - | SLC15A1 or SLC15A2 | - Closed in the default model.
Transport of IleArgIle, Extracellular | H+ [extracellular] + Isoleucyl-Arginyl-Isoleucine [extracellular] -> H+ [cytosol] + Isoleucyl-Arginyl-Isoleucine [cytosol] | several | - | SLC15A1 or SLC15A2 | - Closed in the default model.
Transport of IleAsnHis, Extracellular | H+ [extracellular] + Isoleucyl-Asparaginyl-Histidine [extracellular] -> H+ [cytosol] + Isoleucyl-Asparaginyl-Histidine [cytosol] | several | - | SLC15A1 or SLC15A2 | - Closed in the default model.
Transport of IleAsp, Extracellular | H+ [extracellular] + Isolecyl-Aspartate [extracellular] -> H+ [cytosol] + Isolecyl-Aspartate [cytosol] | several | - | SLC15A1 or SLC15A2 | - Closed in the default model.
Transport of IleGlnGlu, Extracellular | H+ [extracellular] + Isolecyl-Glutaminyl-Glutamate [extracellular] -> H+ [cytosol] + Isolecyl-Glutaminyl-Glutamate [cytosol] | several | - | SLC15A1 or SLC15A2 | - Closed in the default model.
Transport of IleGlyArg, Extracellular | H+ [extracellular] + Isolecyl-Glycyl-Arginine [extracellular] -> H+ [cytosol] + Isolecyl-Glycyl-Arginine [cytosol] | several | - | SLC15A1 or SLC15A2 | - Closed in the default model.
Transport of IleProLys, Extracellular | H+ [extracellular] + Isolecyl-Prolyl-Lysine [extracellular] -> H+ [cytosol] + Isolecyl-Prolyl-Lysine [cytosol] | several | - | SLC15A1 or SLC15A2 | - Closed in the default model.
Transport of IleSerArg, Extracellular | H+ [extracellular] + Isolecyl-Seryl-Arginine [extracellular] -> H+ [cytosol] + Isolecyl-Seryl-Arginine [cytosol] | several | - | SLC15A1 or SLC15A2 | - Closed in the default model.
Transport of IleTrptyr, Extracellular | H+ [extracellular] + Isolecyl-Tryptophanyl-Tyrosine [extracellular] -> H+ [cytosol] + Isolecyl-Tryptophanyl-Tyrosine [cytosol] | several | - | SLC15A1 or SLC15A2 | - Closed in the default model.
Transport of LeuAlaArg, Extracellular | H+ [extracellular] + Leucyl-Alanyl-Arginine [extracellular] -> H+ [cytosol] + Leucyl-Alanyl-Arginine [cytosol] | several | - | SLC15A1 or SLC15A2 | - Closed in the default model.
Transport of LeuAsnAsp, Extracellular | H+ [extracellular] + Leucyl-Asparaginyl-Aspartate [extracellular] -> H+ [cytosol] + Leucyl-Asparaginyl-Aspartate [cytosol] | several | - | SLC15A1 or SLC15A2 | - Closed in the default model.
Transport of LeuAspLys, Extracellular | H+ [extracellular] + Leucyl-Aspartyl-Lysine [extracellular] -> H+ [cytosol] + Leucyl-Aspartyl-Lysine [cytosol] | several | - | SLC15A1 or SLC15A2 | - Closed in the default model.
Transport of LeuLeuTrp, Extracellular | H+ [extracellular] + Leucyl-Leucyl-Tryptophan [extracellular] -> H+ [cytosol] + Leucyl-Leucyl-Tryptophan [cytosol] | several | - | SLC15A1 or SLC15A2 | - Closed in the default model.
Transport of LeuPro, Extracellular | H+ [extracellular] + Leucyl-Proline [extracellular] -> H+ [cytosol] + Leucyl-Proline [cytosol] | several | - | SLC15A1 or SLC15A2 | - Closed in the default model.
Transport of LeuProArg, Extracellular | H+ [extracellular] + Leucyl-Prolyl-Arginine [extracellular] -> H+ [cytosol] + Leucyl-Prolyl-Arginine [cytosol] | several | - | SLC15A1 or SLC15A2 | - Closed in the default model.
Transport of LeuSerTrp, Extracellular | H+ [extracellular] + Leucyl-Seryl-Tryptophan [extracellular] -> H+ [cytosol] + Leucyl-Seryl-Tryptophan [cytosol] | several | - | SLC15A1 or SLC15A2 | - Closed in the default model.
Transport of LeuTrp, Extracellular | H+ [extracellular] + Leucyl-Tryptophan [extracellular] -> H+ [cytosol] + Leucyl-Tryptophan [cytosol] | several | - | SLC15A1 or SLC15A2 | - Closed in the default model.
Transport of LeuTrpArg, Extracellular | H+ [extracellular] + Leucyl-Tryptophanyl-Arginine [extracellular] -> H+ [cytosol] + Leucyl-Tryptophanyl-Arginine [cytosol] | several | - | SLC15A1 or SLC15A2 | - Closed in the default model.
Transport of Leutyrtyr, Extracellular | H+ [extracellular] + Leucyl-Tyrosyl-Tyrosine [extracellular] -> H+ [cytosol] + Leucyl-Tyrosyl-Tyrosine [cytosol] | several | - | SLC15A1 or SLC15A2 | - Closed in the default model.
Transport of LeuVal, Extracellular | H+ [extracellular] + Leucyl-Valine [extracellular] -> H+ [cytosol] + Leucyl-Valine [cytosol] | several | - | SLC15A1 or SLC15A2 | - Closed in the default model.
Transport of LysArgLeu, Extracellular | H+ [extracellular] + Lysyl-Arginyl-Leucine [extracellular] -> H+ [cytosol] + Lysyl-Arginyl-Leucine [cytosol] | several | - | SLC15A1 or SLC15A2 | - Closed in the default model.
Transport of LysCysHis, Extracellular | H+ [extracellular] + Lysyl-Cysteinyl-Histidine [extracellular] -> H+ [cytosol] + Lysyl-Cysteinyl-Histidine [cytosol] | several | - | SLC15A1 or SLC15A2 | - Closed in the default model.
Transport of LysGlnPhe, Extracellular | H+ [extracellular] + Lysyl-Glutaminyl-Phenylalanine [extracellular] -> H+ [cytosol] + Lysyl-Glutaminyl-Phenylalanine [cytosol] | several | - | SLC15A1 or SLC15A2 | - Closed in the default model.
Transport of LysGluGlu, Extracellular | H+ [extracellular] + Lysyl-Glutamyl-Glutamate [extracellular] -> H+ [cytosol] + Lysyl-Glutamyl-Glutamate [cytosol] | several | - | SLC15A1 or SLC15A2 | - Closed in the default model.
Transport of LysLysLys, Extracellular | H+ [extracellular] + Lysyl-Lysyl-Lysine [extracellular] -> H+ [cytosol] + Lysyl-Lysyl-Lysine [cytosol] | several | - | SLC15A1 or SLC15A2 | - Closed in the default model.
Transport of LysPheIle, Extracellular | H+ [extracellular] + Lysyl-Phenylalanyl-Isoleucine [extracellular] -> H+ [cytosol] + Lysyl-Phenylalanyl-Isoleucine [cytosol] | several | - | SLC15A1 or SLC15A2 | - Closed in the default model.
Transport of LysTrpArg, Extracellular | H+ [extracellular] + Lysyl-Tryptophanyl-Arginine [extracellular] -> H+ [cytosol] + Lysyl-Tryptophanyl-Arginine [cytosol] | several | - | SLC15A1 or SLC15A2 | - Closed in the default model.
Transport of LystyrIle, Extracellular | H+ [extracellular] + Lysyl-Tyrosyl-Isoleucine [extracellular] -> H+ [cytosol] + Lysyl-Tyrosyl-Isoleucine [cytosol] | several | - | SLC15A1 or SLC15A2 | - Closed in the default model.
Transport of LysValPhe, Extracellular | H+ [extracellular] + Lysyl-Valyl-Phenylalanine [extracellular] -> H+ [cytosol] + Lysyl-Valyl-Phenylalanine [cytosol] | several | - | SLC15A1 or SLC15A2 | - Closed in the default model.
Transport of LysValTrp, Extracellular | H+ [extracellular] + Lysyl-Valyl-Tryptophan [extracellular] -> H+ [cytosol] + Lysyl-Valyl-Tryptophan [cytosol] | several | - | SLC15A1 or SLC15A2 | - Closed in the default model.
Transport of MetArgLeu, Extracellular | H+ [extracellular] + Methionyl-Arginyl-Leucine [extracellular] -> H+ [cytosol] + Methionyl-Arginyl-Leucine [cytosol] | several | - | SLC15A1 or SLC15A2 | - Closed in the default model.
Transport of MetAsntyr, Extracellular | H+ [extracellular] + Methionyl-Asparaginyl-Tyrosine [extracellular] -> H+ [cytosol] + Methionyl-Asparaginyl-Tyrosine [cytosol] | several | - | SLC15A1 or SLC15A2 | - Closed in the default model.
Transport of MetGlntyr, Extracellular | H+ [extracellular] + Methionyl-Glutaminyl-Tyrosine [extracellular] -> H+ [cytosol] + Methionyl-Glutaminyl-Tyrosine [cytosol] | several | - | SLC15A1 or SLC15A2 | - Closed in the default model.
Transport of MetGlyArg, Extracellular | H+ [extracellular] + Methionyl-Glycyl-Arginine [extracellular] -> H+ [cytosol] + Methionyl-Glycyl-Arginine [cytosol] | several | - | SLC15A1 or SLC15A2 | - Closed in the default model.
Transport of MetHisLys, Extracellular | H+ [extracellular] + Methionyl-Histidyl-Lysine [extracellular] -> H+ [cytosol] + Methionyl-Histidyl-Lysine [cytosol] | several | - | SLC15A1 or SLC15A2 | - Closed in the default model.
Transport of MetMetIle, Extracellular | H+ [extracellular] + Methionyl-Methionyl-Isoleucine [extracellular] -> H+ [cytosol] + Methionyl-Methionyl-Isoleucine [cytosol] | several | - | SLC15A1 or SLC15A2 | - Closed in the default model.
Transport of MetPheArg, Extracellular | H+ [extracellular] + Methionyl-Phenylalanyl-Arginine [extracellular] -> H+ [cytosol] + Methionyl-Phenylalanyl-Arginine [cytosol] | several | - | SLC15A1 or SLC15A2 | - Closed in the default model.
Transport of MetTrpPhe, Extracellular | H+ [extracellular] + Methionyl-Tryptophanyl-Phenylalanine [extracellular] -> H+ [cytosol] + Methionyl-Tryptophanyl-Phenylalanine [cytosol] | several | - | SLC15A1 or SLC15A2 | - Closed in the default model.
Transport of PheAsnMet, Extracellular | H+ [extracellular] + Phenylalanyl-Asparaginyl-Methionine [extracellular] -> H+ [cytosol] + Phenylalanyl-Asparaginyl-Methionine [cytosol] | several | - | SLC15A1 or SLC15A2 | - Closed in the default model.
Transport of PheAsp, Extracellular | H+ [extracellular] + Phenylalanyl-Aspartate [extracellular] -> H+ [cytosol] + Phenylalanyl-Aspartate [cytosol] | several | - | SLC15A1 or SLC15A2 | - Closed in the default model.
Transport of PheGlnPhe, Extracellular | H+ [extracellular] + Phenylalanyl-Glutaminyl-Phenylalanine [extracellular] -> H+ [cytosol] + Phenylalanyl-Glutaminyl-Phenylalanine [cytosol] | several | - | SLC15A1 or SLC15A2 | - Closed in the default model.
Transport of PheLeu, Extracellular | H+ [extracellular] + Phenylalanyl-Leucine [extracellular] -> H+ [cytosol] + Phenylalanyl-Leucine [cytosol] | several | - | SLC15A1 or SLC15A2 | - Closed in the default model.
Transport of PheLeuAsp, Extracellular | H+ [extracellular] + Phenylalanyl-Leucyl-Aspartate [extracellular] -> H+ [cytosol] + Phenylalanyl-Leucyl-Aspartate [cytosol] | several | - | SLC15A1 or SLC15A2 | - Closed in the default model.
Transport of PheLeuHis, Extracellular | H+ [extracellular] + Phenylalanyl-Leucyl-Histidine [extracellular] -> H+ [cytosol] + Phenylalanyl-Leucyl-Histidine [cytosol] | several | - | SLC15A1 or SLC15A2 | - Closed in the default model.
Transport of PheLysAla, Extracellular | H+ [extracellular] + Phenylalanyl-Lysyl-Alanine [extracellular] -> H+ [cytosol] + Phenylalanyl-Lysyl-Alanine [cytosol] | several | - | SLC15A1 or SLC15A2 | - Closed in the default model.
Transport of PheLysPro, Extracellular | H+ [extracellular] + Phenylalanyl-Lysyl-Proline [extracellular] -> H+ [cytosol] + Phenylalanyl-Lysyl-Proline [cytosol] | several | - | SLC15A1 or SLC15A2 | - Closed in the default model.
Transport of PhePhe, Extracellular | H+ [extracellular] + Phenylalanyl-Phenylalanine [extracellular] -> H+ [cytosol] + Phenylalanyl-Phenylalanine [cytosol] | several | - | SLC15A1 or SLC15A2 | - Closed in the default model.
Transport of PhePheAsn, Extracellular | H+ [extracellular] + Phenylalanyl-Phenylalaninyl-Asparagine [extracellular] -> H+ [cytosol] + Phenylalanyl-Phenylalaninyl-Asparagine [cytosol] | several | - | SLC15A1 or SLC15A2 | - Closed in the default model.
Transport of PhePheThr, Extracellular | H+ [extracellular] + Phenylalanyl-Phenylalaninyl-Threonine [extracellular] -> H+ [cytosol] + Phenylalanyl-Phenylalaninyl-Threonine [cytosol] | several | - | SLC15A1 or SLC15A2 | - Closed in the default model.
Transport of PheProArg, Extracellular | H+ [extracellular] + Phenylalanyl-Prolyl-Arginine [extracellular] -> H+ [cytosol] + Phenylalanyl-Prolyl-Arginine [cytosol] | several | - | SLC15A1 or SLC15A2 | - Closed in the default model.
Transport of PheSerTrp, Extracellular | H+ [extracellular] + Phenylalanyl-Seryl-Tryptophan [extracellular] -> H+ [cytosol] + Phenylalanyl-Seryl-Tryptophan [cytosol] | several | - | SLC15A1 or SLC15A2 | - Closed in the default model.
Transport of PheThrLys, Extracellular | H+ [extracellular] + Phenylalanyl-Threonyl-Lysine [extracellular] -> H+ [cytosol] + Phenylalanyl-Threonyl-Lysine [cytosol] | several | - | SLC15A1 or SLC15A2 | - Closed in the default model.
Transport of PheTrpLeu, Extracellular | H+ [extracellular] + Phenylalanyl-Tryptophanyl-Leucine [extracellular] -> H+ [cytosol] + Phenylalanyl-Tryptophanyl-Leucine [cytosol] | several | - | SLC15A1 or SLC15A2 | - Closed in the default model.
Transport of Phetyr, Extracellular | H+ [extracellular] + Phenylalanyl-Tyrosine [extracellular] -> H+ [cytosol] + Phenylalanyl-Tyrosine [cytosol] | several | - | SLC15A1 or SLC15A2 | - Closed in the default model.
Transport of PhetyrGln, Extracellular | H+ [extracellular] + Phenylalanyl-Tyrosinyl-Glutamine [extracellular] -> H+ [cytosol] + Phenylalanyl-Tyrosinyl-Glutamine [cytosol] | several | - | SLC15A1 or SLC15A2 | - Closed in the default model.
Transport of PhetyrLys, Extracellular | H+ [extracellular] + Phenylalanyl-Tyrosinyl-Lysine [extracellular] -> H+ [cytosol] + Phenylalanyl-Tyrosinyl-Lysine [cytosol] | several | - | SLC15A1 or SLC15A2 | - Closed in the default model.
Transport of ProArgAsp, Extracellular | H+ [extracellular] + Prolyl-Arginyl-Aspartate [extracellular] -> H+ [cytosol] + Prolyl-Arginyl-Aspartate [cytosol] | several | - | SLC15A1 or SLC15A2 | - Closed in the default model.
Transport of ProArgCys, Extracellular | H+ [extracellular] + Prolyl-Arginyl-Cysteine [extracellular] -> H+ [cytosol] + Prolyl-Arginyl-Cysteine [cytosol] | several | - | SLC15A1 or SLC15A2 | - Closed in the default model.
Transport of ProAsnCys, Extracellular | H+ [extracellular] + Prolyl-Asparaginyl-Cysteine [extracellular] -> H+ [cytosol] + Prolyl-Asparaginyl-Cysteine [cytosol] | several | - | SLC15A1 or SLC15A2 | - Closed in the default model.
Transport of ProCys, Extracellular | H+ [extracellular] + Prolyl-Cysteine [extracellular] -> H+ [cytosol] + Prolyl-Cysteine [cytosol] | several | - | SLC15A1 or SLC15A2 | - Closed in the default model.
Transport of ProGlnPro, Extracellular | H+ [extracellular] + Prolyl-Glutaminyl-Proline [extracellular] -> H+ [cytosol] + Prolyl-Glutaminyl-Proline [cytosol] | several | - | SLC15A1 or SLC15A2 | - Closed in the default model.
Transport of ProGluLys, Extracellular | H+ [extracellular] + Prolyl-Glutamatsyl-Lysine [extracellular] -> H+ [cytosol] + Prolyl-Glutamatsyl-Lysine [cytosol] | several | - | SLC15A1 or SLC15A2 | - Closed in the default model.
Transport of ProHis, Extracellular | H+ [extracellular] + Prolyl-Histidine [extracellular] -> H+ [cytosol] + Prolyl-Histidine [cytosol] | several | - | SLC15A1 or SLC15A2 | - Closed in the default model.
Transport of ProHistyr, Extracellular | H+ [extracellular] + Prolyl-Histidyl-Tyrosine [extracellular] -> H+ [cytosol] + Prolyl-Histidyl-Tyrosine [cytosol] | several | - | SLC15A1 or SLC15A2 | - Closed in the default model.
Transport of ProLeuArg, Extracellular | H+ [extracellular] + Prolyl-Leucyl-Arginine [extracellular] -> H+ [cytosol] + Prolyl-Leucyl-Arginine [cytosol] | several | - | SLC15A1 or SLC15A2 | - Closed in the default model.
Transport of ProLysPro, Extracellular | H+ [extracellular] + Prolyl-Lysyl-Proline [extracellular] -> H+ [cytosol] + Prolyl-Lysyl-Proline [cytosol] | several | - | SLC15A1 or SLC15A2 | - Closed in the default model.
Transport of ProPhe, Extracellular | H+ [extracellular] + Prolyl-Phenylalanine [extracellular] -> H+ [cytosol] + Prolyl-Phenylalanine [cytosol] | several | - | SLC15A1 or SLC15A2 | - Closed in the default model.
Transport of ProProArg, Extracellular | H+ [extracellular] + Prolyl-Prolyl-Arginine [extracellular] -> H+ [cytosol] + Prolyl-Prolyl-Arginine [cytosol] | several | - | SLC15A1 or SLC15A2 | - Closed in the default model.
Transport of ProProPro, Extracellular | H+ [extracellular] + Prolyl-Prolyl-Proline [extracellular] -> H+ [cytosol] + Prolyl-Prolyl-Proline [cytosol] | several | - | SLC15A1 or SLC15A2 | - Closed in the default model.
Transport of ProTrpLys, Extracellular | H+ [extracellular] + Prolyl-Tryptophanyl-Lysine [extracellular] -> H+ [cytosol] + Prolyl-Tryptophanyl-Lysine [cytosol] | several | - | SLC15A1 or SLC15A2 | - Closed in the default model.
Transport of ProTrpThr, Extracellular | H+ [extracellular] + Prolyl-Tryptophanyl-Threonine [extracellular] -> H+ [cytosol] + Prolyl-Tryptophanyl-Threonine [cytosol] | several | - | SLC15A1 or SLC15A2 | - Closed in the default model.
Transport of ProValGln, Extracellular | H+ [extracellular] + Prolyl-Valyl-Glutamine [extracellular] -> H+ [cytosol] + Prolyl-Valyl-Glutamine [cytosol] | several | - | SLC15A1 or SLC15A2 | - Closed in the default model.
Transport of SerArgAla, Extracellular | H+ [extracellular] + Seryl-Arginyl-Alanine [extracellular] -> H+ [cytosol] + Seryl-Arginyl-Alanine [cytosol] | several | - | SLC15A1 or SLC15A2 | - Closed in the default model.
Transport of SerArgTrp, Extracellular | H+ [extracellular] + Seryl-Arginyl-Tryptophan [extracellular] -> H+ [cytosol] + Seryl-Arginyl-Tryptophan [cytosol] | several | - | SLC15A1 or SLC15A2 | - Closed in the default model.
Transport of SerCysArg, Extracellular | H+ [extracellular] + Seryl-Cysteinyl-Arginine [extracellular] -> H+ [cytosol] + Seryl-Cysteinyl-Arginine [cytosol] | several | - | SLC15A1 or SLC15A2 | - Closed in the default model.
Transport of SerGlyGlu, Extracellular | H+ [extracellular] + Seryl-Glycyl-Glutamate [extracellular] -> H+ [cytosol] + Seryl-Glycyl-Glutamate [cytosol] | several | - | SLC15A1 or SLC15A2 | - Closed in the default model.
Transport of SerLysHis, Extracellular | H+ [extracellular] + Seryl-Lysyl-Histidine [extracellular] -> H+ [cytosol] + Seryl-Lysyl-Histidine [cytosol] | several | - | SLC15A1 or SLC15A2 | - Closed in the default model.
Transport of SerPheLys, Extracellular | H+ [extracellular] + Seryl-Phenylalanyl-Lysine [extracellular] -> H+ [cytosol] + Seryl-Phenylalanyl-Lysine [cytosol] | several | - | SLC15A1 or SLC15A2 | - Closed in the default model.
Transport of SerTrpHis, Extracellular | H+ [extracellular] + Seryl-Tryptophanyl-Histidine [extracellular] -> H+ [cytosol] + Seryl-Tryptophanyl-Histidine [cytosol] | several | - | SLC15A1 or SLC15A2 | - Closed in the default model.
Transport of ThrArgtyr, Extracellular | H+ [extracellular] + Threonyl-Arginyl-Tyrosine [extracellular] -> H+ [cytosol] + Threonyl-Arginyl-Tyrosine [cytosol] | several | - | SLC15A1 or SLC15A2 | - Closed in the default model.
Transport of ThrAsntyr, Extracellular | H+ [extracellular] + Threonyl-Asparaginyl-Tyrosine [extracellular] -> H+ [cytosol] + Threonyl-Asparaginyl-Tyrosine [cytosol] | several | - | SLC15A1 or SLC15A2 | - Closed in the default model.
Transport of ThrGlnGlu, Extracellular | H+ [extracellular] + Threonyl-Glutaminyl-Glutamate [extracellular] -> H+ [cytosol] + Threonyl-Glutaminyl-Glutamate [cytosol] | several | - | SLC15A1 or SLC15A2 | - Closed in the default model.
Transport of ThrGlntyr, Extracellular | H+ [extracellular] + Threonyl-Glutaminyl-Tyrosine [extracellular] -> H+ [cytosol] + Threonyl-Glutaminyl-Tyrosine [cytosol] | several | - | SLC15A1 or SLC15A2 | - Closed in the default model.
Transport of ThrHisHis, Extracellular | H+ [extracellular] + Threonyl-Histidinyl-Histidine [extracellular] -> H+ [cytosol] + Threonyl-Histidinyl-Histidine [cytosol] | several | - | SLC15A1 or SLC15A2 | - Closed in the default model.
Transport of ThrIleArg, Extracellular | H+ [extracellular] + Threonyl-Isoleucyl-Arginine [extracellular] -> H+ [cytosol] + Threonyl-Isoleucyl-Arginine [cytosol] | several | - | SLC15A1 or SLC15A2 | - Closed in the default model.
Transport of ThrMetArg, Extracellular | H+ [extracellular] + Threonyl-Methionyl-Arginine [extracellular] -> H+ [cytosol] + Threonyl-Methionyl-Arginine [cytosol] | several | - | SLC15A1 or SLC15A2 | - Closed in the default model.
Transport of ThrPheArg, Extracellular | H+ [extracellular] + Threonyl-Phenylalanyl-Arginine [extracellular] -> H+ [cytosol] + Threonyl-Phenylalanyl-Arginine [cytosol] | several | - | SLC15A1 or SLC15A2 | - Closed in the default model.
Transport of ThrSerArg, Extracellular | H+ [extracellular] + Threonyl-Seryl-Arginine [extracellular] -> H+ [cytosol] + Threonyl-Seryl-Arginine [cytosol] | several | - | SLC15A1 or SLC15A2 | - Closed in the default model.
Transport of ThrThrArg, Extracellular | H+ [extracellular] + Threonyl-Threonyl-Arginine [extracellular] -> H+ [cytosol] + Threonyl-Threonyl-Arginine [cytosol] | several | - | SLC15A1 or SLC15A2 | - Closed in the default model.
Transport of ThrtyrMet, Extracellular | H+ [extracellular] + Threonyl-Tyrosyl-Methionine [extracellular] -> H+ [cytosol] + Threonyl-Tyrosyl-Methionine [cytosol] | several | - | SLC15A1 or SLC15A2 | - Closed in the default model.
Transport of TrpAlaPro, Extracellular | H+ [extracellular] + Tryptophanyl-Alanyl-Proline [extracellular] -> H+ [cytosol] + Tryptophanyl-Alanyl-Proline [cytosol] | several | - | SLC15A1 or SLC15A2 | - Closed in the default model.
Transport of TrpArgAla, Extracellular | H+ [extracellular] + Tryptophanyl-Arginyl-Alanine [extracellular] -> H+ [cytosol] + Tryptophanyl-Arginyl-Alanine [cytosol] | several | - | SLC15A1 or SLC15A2 | - Closed in the default model.
Transport of TrpAspAsp, Extracellular | H+ [extracellular] + Tryptophanyl-Aspartyl-Aspartate [extracellular] -> H+ [cytosol] + Tryptophanyl-Aspartyl-Aspartate [cytosol] | several | - | SLC15A1 or SLC15A2 | - Closed in the default model.
Transport of TrpGlnGln, Extracellular | H+ [extracellular] + Tryptophanyl-Glutaminyl-Glutamine [extracellular] -> H+ [cytosol] + Tryptophanyl-Glutaminyl-Glutamine [cytosol] | several | - | SLC15A1 or SLC15A2 | - Closed in the default model.
Transport of TrpGluGly, Extracellular | H+ [extracellular] + Tryptophanyl-Glutamyl-Glycine [extracellular] -> H+ [cytosol] + Tryptophanyl-Glutamyl-Glycine [cytosol] | several | - | SLC15A1 or SLC15A2 | - Closed in the default model.
Transport of TrpGluLeu, Extracellular | H+ [extracellular] + Tryptophanyl-Glutamyl-Leucine [extracellular] -> H+ [cytosol] + Tryptophanyl-Glutamyl-Leucine [cytosol] | several | - | SLC15A1 or SLC15A2 | - Closed in the default model.
Transport of TrpGluPro, Extracellular | H+ [extracellular] + Tryptophanyl-Glutamyl-Proline [extracellular] -> H+ [cytosol] + Tryptophanyl-Glutamyl-Proline [cytosol] | several | - | SLC15A1 or SLC15A2 | - Closed in the default model.
Transport of TrpGlutyr, Extracellular | H+ [extracellular] + Tryptophanyl-Glutamyl-Tyrosine [extracellular] -> H+ [cytosol] + Tryptophanyl-Glutamyl-Tyrosine [cytosol] | several | - | SLC15A1 or SLC15A2 | - Closed in the default model.
Transport of TrpGlyLeu, Extracellular | H+ [extracellular] + Tryptophanyl-Glycyl-Leucine [extracellular] -> H+ [cytosol] + Tryptophanyl-Glycyl-Leucine [cytosol] | several | - | SLC15A1 or SLC15A2 | - Closed in the default model.
Transport of TrpGlyPhe, Extracellular | H+ [extracellular] + Tryptophanyl-Glycyl-Phenylalanine [extracellular] -> H+ [cytosol] + Tryptophanyl-Glycyl-Phenylalanine [cytosol] | several | - | SLC15A1 or SLC15A2 | - Closed in the default model.
Transport of TrpGlyVal, Extracellular | H+ [extracellular] + Tryptophanyl-Glycyl-Valine [extracellular] -> H+ [cytosol] + Tryptophanyl-Glycyl-Valine [cytosol] | several | - | SLC15A1 or SLC15A2 | - Closed in the default model.
Transport of TrpHisMet, Extracellular | H+ [extracellular] + Tryptophanyl-Histidyl-Methionine [extracellular] -> H+ [cytosol] + Tryptophanyl-Histidyl-Methionine [cytosol] | several | - | SLC15A1 or SLC15A2 | - Closed in the default model.
Transport of TrpIleLys, Extracellular | H+ [extracellular] + Tryptophanyl-Isoleucyl-Lysine [extracellular] -> H+ [cytosol] + Tryptophanyl-Isoleucyl-Lysine [cytosol] | several | - | SLC15A1 or SLC15A2 | - Closed in the default model.
Transport of TrpIleTrp, Extracellular | H+ [extracellular] + Tryptophanyl-Isoleucyl-Tryptophan [extracellular] -> H+ [cytosol] + Tryptophanyl-Isoleucyl-Tryptophan [cytosol] | several | - | SLC15A1 or SLC15A2 | - Closed in the default model.
Transport of TrpLeuVal, Extracellular | H+ [extracellular] + Tryptophanyl-Leucyl-Valine [extracellular] -> H+ [cytosol] + Tryptophanyl-Leucyl-Valine [cytosol] | several | - | SLC15A1 or SLC15A2 | - Closed in the default model.
Transport of TrpLys, Extracellular | H+ [extracellular] + Tryptophanyl-Lysine [extracellular] -> H+ [cytosol] + Tryptophanyl-Lysine [cytosol] | several | - | SLC15A1 or SLC15A2 | - Closed in the default model.
Transport of TrpMetArg, Extracellular | H+ [extracellular] + Tryptophanyl-Methionyl-Arginine [extracellular] -> H+ [cytosol] + Tryptophanyl-Methionyl-Arginine [cytosol] | several | - | SLC15A1 or SLC15A2 | - Closed in the default model.
Transport of TrpMetVal, Extracellular | H+ [extracellular] + Tryptophanyl-Methionyl-Valine [extracellular] -> H+ [cytosol] + Tryptophanyl-Methionyl-Valine [cytosol] | several | - | SLC15A1 or SLC15A2 | - Closed in the default model.
Transport of TrpPhe, Extracellular | H+ [extracellular] + Tryptophanyl-Phenylalanine [extracellular] -> H+ [cytosol] + Tryptophanyl-Phenylalanine [cytosol] | several | - | SLC15A1 or SLC15A2 | - Closed in the default model.
Transport of TrpProGly, Extracellular | H+ [extracellular] + Tryptophanyl-Prolyl-Glycine [extracellular] -> H+ [cytosol] + Tryptophanyl-Prolyl-Glycine [cytosol] | several | - | SLC15A1 or SLC15A2 | - Closed in the default model.
Transport of TrpProLeu, Extracellular | H+ [extracellular] + Tryptophanyl-Prolyl-Leucine [extracellular] -> H+ [cytosol] + Tryptophanyl-Prolyl-Leucine [cytosol] | several | - | SLC15A1 or SLC15A2 | - Closed in the default model.

Subsystem: Transport reactions